One subsystem of pairedModel_Abiotrophia_defectiva_ATCC_49176_Acidaminococcus_fermentans_DSM_20731 (dwelkie/iJB785-Matlab-2016-PNAS), a genome-scale metabolic model of Abiotrophia defectiva ATCC 49176: 13 reactions and 15 genes.

1. L-arabinitol:NADP oxidoreductase
   Abiotrophia_defectiva_ATCC_49176_nadp + Abiotrophia_defectiva_ATCC_49176_abt <=> Abiotrophia_defectiva_ATCC_49176_h + Abiotrophia_defectiva_ATCC_49176_nadph + Abiotrophia_defectiva_ATCC_49176_arab_L  (cytosol)
   Genes: 592010.4.peg.3109

2. L-arabinose isomerase
   Abiotrophia_defectiva_ATCC_49176_arab_L <=> Abiotrophia_defectiva_ATCC_49176_rbl_L  (cytosol)
   Genes: 592010.4.peg.953

3. 2-dehydro-3-deoxygluconate kinase (EC 2.7.1.45)
   Abiotrophia_defectiva_ATCC_49176_atp + Abiotrophia_defectiva_ATCC_49176_2ddglcn <=> Abiotrophia_defectiva_ATCC_49176_h + Abiotrophia_defectiva_ATCC_49176_adp + Abiotrophia_defectiva_ATCC_49176_2ddg6p  (cytosol)
   Genes: 592010.4.peg.2509

4. Rhamnulokinase
   Abiotrophia_defectiva_ATCC_49176_atp + Abiotrophia_defectiva_ATCC_49176_xylu_L <=> Abiotrophia_defectiva_ATCC_49176_h + Abiotrophia_defectiva_ATCC_49176_adp + Abiotrophia_defectiva_ATCC_49176_xu1p_L  (cytosol)
   Genes: 592010.4.peg.2648

5. L-ribulose-phosphate 4-epimerase
   Abiotrophia_defectiva_ATCC_49176_ru5p_L <=> Abiotrophia_defectiva_ATCC_49176_xu5p_D  (cytosol)
   Genes: 592010.4.peg.954

6. xylose isomerase
   Abiotrophia_defectiva_ATCC_49176_xyl_D <=> Abiotrophia_defectiva_ATCC_49176_xylu_D  (cytosol)
   Genes: 592010.4.peg.2884

7. L-ribulose-5-phosphate 3-epimerase
   Abiotrophia_defectiva_ATCC_49176_ru5p_L <=> Abiotrophia_defectiva_ATCC_49176_xu5p_L  (cytosol)
   Genes: 592010.4.peg.1453

8. arabinose-5-phosphate isomerase
   Acidaminococcus_fermentans_DSM_20731_ru5p_D <=> Acidaminococcus_fermentans_DSM_20731_ara5p  (cytosol)
   Genes: g.2555.peg.724

9. L-arabinitol:NADP oxidoreductase
   Acidaminococcus_fermentans_DSM_20731_nadp + Acidaminococcus_fermentans_DSM_20731_abt <=> Acidaminococcus_fermentans_DSM_20731_h + Acidaminococcus_fermentans_DSM_20731_nadph + Acidaminococcus_fermentans_DSM_20731_arab_L  (cytosol)
   Genes: g.2555.peg.1592 or g.2555.peg.1016

10. UDPglucoseNAD+ oxidoreductase
   Acidaminococcus_fermentans_DSM_20731_h2o + 2 Acidaminococcus_fermentans_DSM_20731_nad + Acidaminococcus_fermentans_DSM_20731_udpg <=> 3 Acidaminococcus_fermentans_DSM_20731_h + 2 Acidaminococcus_fermentans_DSM_20731_nadh + Acidaminococcus_fermentans_DSM_20731_udpglcur  (cytosol)
   Genes: g.2555.peg.1781 or g.2555.peg.1151

11. D ribose aldose ketose isomerase
   Acidaminococcus_fermentans_DSM_20731_rib_D <=> Acidaminococcus_fermentans_DSM_20731_rbl_D  (cytosol)
   Genes: g.2555.peg.1402

12. xylose isomerase
   Acidaminococcus_fermentans_DSM_20731_xyl_D <=> Acidaminococcus_fermentans_DSM_20731_xylu_D  (cytosol)
   Genes: g.2555.peg.1015

13. L-ribulose-5-phosphate 3-epimerase
   Acidaminococcus_fermentans_DSM_20731_ru5p_L <=> Acidaminococcus_fermentans_DSM_20731_xu5p_L  (cytosol)
   Genes: 591001.3.peg.337

Subsystem: Pentose and glucuronate interconversions